Phenylalanine metabolism in Shewanella sp. S8
Subsystem of Shewanella_sp_S8_bc8_testmultiplegenomes (TheMEMOLab/SalmonMicrobialGenomeAtlas_SMGA), a genome-scale metabolic model of Shewanella sp. S8. It holds 6 reactions and 14 genes.
The model file names no subsystems; reactions are grouped by the subsystem or pathway that their identifiers have in BiGG, VMH, KEGG or MetaCyc, so a group may be only a fragment of its pathway.

reaction | equation | compartment | EC | gene rule | PMID
R_rxn00171: acetaldehyde NAD plus oxidoreductase CoA acetylating | NAD+ + CoA + Acetaldehyde <-> H+ + NADH + Acetyl-CoA | cytosol | 1.2.1.10 | (Shewanella_sp._S8_bc8__testmultiplegenomes.RAST.CDS.3397 or Shewanella_sp._S8_bc8__testmultiplegenomes.RAST.CDS.3323 or Shewanella_sp._S8_bc8__testmultiplegenomes.RAST.CDS.4021) or Shewanella_sp._S8_bc8__testmultiplegenomes.RAST.CDS.3397 | -
R_rxn00493: L Phenylalanine 2 oxoglutarate aminotransferase | 2-Oxoglutarate + L-Phenylalanine <-> L-Glutamate + Phenylpyruvate | cytosol | 2.6.1.1, 2.6.1.5, 2.6.1.57 | Shewanella_sp._S8_bc8__testmultiplegenomes.RAST.CDS.3216 or Shewanella_sp._S8_bc8__testmultiplegenomes.RAST.CDS.2913 or (Shewanella_sp._S8_bc8__testmultiplegenomes.RAST.CDS.3333 or Shewanella_sp._S8_bc8__testmultiplegenomes.RAST.CDS.3216 or Shewanella_sp._S8_bc8__testmultiplegenomes.RAST.CDS.3031 or Shewanella_sp._S8_bc8__testmultiplegenomes.RAST.CDS.1827) | -
R_rxn00999: Phenylpyruvate oxygen oxidoreductase hydroxylating decarboxylating | O2 + Phenylpyruvate -> CO2 + 2-Hydroxyphenylacetate | cytosol | 1.13.11.27 | Shewanella_sp._S8_bc8__testmultiplegenomes.RAST.CDS.2652 | -
R_rxn01315: L Phenylalanine tetrahydrobiopterin oxygen oxidoreductase 4 hydroxylating | O2 + L-Phenylalanine + Tetrahydrobiopterin -> H2O + L-Tyrosine + 6,7-Dihydrobiopterin | cytosol | 1.14.16.1 | Shewanella_sp._S8_bc8__testmultiplegenomes.RAST.CDS.3841 | -
R_rxn01893: R02601 | H2O + 2-Oxopent-4-enoate -> 4-Hydroxy-2-oxopentanoate | cytosol | 4.2.1.80 | Shewanella_sp._S8_bc8__testmultiplegenomes.RAST.CDS.3936 or Shewanella_sp._S8_bc8__testmultiplegenomes.RAST.CDS.241 | -
R_rxn04750: S 3 hydroxyacyl CoA NAD plus oxidoreductase | 4 H+ + NAD+ + (3S)-3-Hydroxyadipyl-CoA <-> NADH + 3-Oxoadipyl-CoA | cytosol | 1.1.1.157, 1.1.1.35 | Shewanella_sp._S8_bc8__testmultiplegenomes.RAST.CDS.810 or Shewanella_sp._S8_bc8__testmultiplegenomes.RAST.CDS.2519 | -

Genes: Shewanella_sp._S8_bc8__testmultiplegenomes.RAST.CDS.3397, Shewanella_sp._S8_bc8__testmultiplegenomes.RAST.CDS.3323, Shewanella_sp._S8_bc8__testmultiplegenomes.RAST.CDS.4021, Shewanella_sp._S8_bc8__testmultiplegenomes.RAST.CDS.3216, Shewanella_sp._S8_bc8__testmultiplegenomes.RAST.CDS.2913, Shewanella_sp._S8_bc8__testmultiplegenomes.RAST.CDS.3333, Shewanella_sp._S8_bc8__testmultiplegenomes.RAST.CDS.3031, Shewanella_sp._S8_bc8__testmultiplegenomes.RAST.CDS.1827, Shewanella_sp._S8_bc8__testmultiplegenomes.RAST.CDS.2652, Shewanella_sp._S8_bc8__testmultiplegenomes.RAST.CDS.3841, Shewanella_sp._S8_bc8__testmultiplegenomes.RAST.CDS.3936, Shewanella_sp._S8_bc8__testmultiplegenomes.RAST.CDS.241, Shewanella_sp._S8_bc8__testmultiplegenomes.RAST.CDS.810, Shewanella_sp._S8_bc8__testmultiplegenomes.RAST.CDS.2519